A KEGG organism pathway
Organism: Chlamydia trachomatis Ia/SotonIa1 (Prokaryotes > Bacteria > Chlamydiota > Chlamydia)
Projected from a reference pathway through KEGG orthologs, so not all of it need apply to this organism.

Interactions and regulation (reference wiring, genes placed by orthology)
beta-Lactam antibiotics inhibits SOTONIA1_00281 [ftsI].
beta-Lactam antibiotics indirectly activates SOTONIA1_00205 [oppA] group (SOTONIA1_00205 [oppA], SOTONIA1_00206 [oppB], SOTONIA1_00207 [oppC], SOTONIA1_00209 [oppD], SOTONIA1_00208 [oppF]).

Genes
SOTONIA1_00205: oligopeptide ABC transporter substrate-binding protein OppA [K15580]
SOTONIA1_00206: oligopeptide transporter permease [K15581]
SOTONIA1_00207: oligopeptide ABC transporter permease OppC [K15582]
SOTONIA1_00209: dipeptide transporter ATP-binding subunit [K15583]
SOTONIA1_00208: oligopeptide transporter ATP-binding component [K10823]
SOTONIA1_00281: peptidoglycan synthase FtsI [K03587; EC 3.4.16.4]

Name of this pathway: beta-Lactam resistance - Chlamydia trachomatis Ia/SotonIa1
KEGG pathway ctrh01501
Class: Human Diseases > Drug resistance: antimicrobial

The beta-lactam antibiotics are the most widely used group of antibiotics, which exert their effect by interfering with the structural crosslinking of peptidoglycans in bacterial cell walls. Over the past decades, a rapid increase in the number of beta-lactam-resistant clinical isolates is observed. Bacterial resistance to beta-lactam antibiotics can be achieved by any of the following strategies: producing inactivating enzymes called beta-lactamases, altering the beta-lactam targets of penicillin-binding proteins (PBPs), reducing transport of beta-lactams into the periplasmic space via changes in porins, and using the mechanisms for exclusion of beta-lactams by way of efflux pumps. Resistance may result from intrinsic properties of organisms, through gene mutations, and through plasmid- and transposon-specified genes.
